Murein Recycling in Kurthia senegalensis type strain JC8E
Subsystem of EMBL GEMs Kurthia senegalensis type strain JC8E, a genome-scale metabolic model of Kurthia senegalensis type strain JC8E. It holds 21 reactions and 8 genes.
The model file names no subsystems; reactions are grouped by the subsystem or pathway that their identifiers have in BiGG, VMH, KEGG or MetaCyc, so a group may be only a fragment of its pathway.

1. Murein D,D-endopeptidase (murein5px4p) (periplasm) (MDDEP3pp)
   H2O + Two disacharide linked murein units, pentapeptide crosslinked tetrapeptide (A2pm->D-ala) (middle of chain) -> Two linked disacharide pentapeptide and tetrapeptide murein units (uncrosslinked, middle of chain)  (periplasm)
   Genes: WP_010303623.1 or WP_010303625.1

2. Murein D,D-endopeptidase (murein4px4px4p) (periplasm) (MDDEP4pp)
   H2O + Three disacharide linked murein units (tetrapeptide crosslinked tetrapeptide (A2pm->D-ala) & tetrapeptide corsslinked tetrapeptide (A2pm->D-ala)) (middle of chain) -> Three disacharide linked murein units (tetrapeptide crosslinked tetrapeptide (A2pm->D-ala), one uncrosslinked tetrapaptide) (middle of chain)  (periplasm)
   Genes: WP_010303623.1 or WP_010303625.1

3. Murein lytic transglycosylase (murein4px4p4p) (periplasm) (MLTGY4pp)
   Three disacharide linked murein units (tetrapeptide crosslinked tetrapeptide (A2pm->D-ala), one uncrosslinked tetrapaptide) (middle of chain) -> N-Acetyl-D-glucosamine(anhydrous)N-Acetylmuramyl-tetrapeptide + Two disacharide linked murein units, tetrapeptide corsslinked tetrapeptide (A2pm->D-ala) (middle of chain)  (periplasm)
   Genes: WP_010302027.1

4. GlcNAc-anhMurNAc tetrapeptide transport in via proton symport (periplasm) (AGM4Pt2pp)
   N-Acetyl-D-glucosamine(anhydrous)N-Acetylmuramyl-tetrapeptide [periplasm] + H+ [periplasm] -> N-Acetyl-D-glucosamine(anhydrous)N-Acetylmuramyl-tetrapeptide [cytosol] + H+ [cytosol]

5. N-Acetyl-D-glucosamine(anhydrous)N-Acetylmuramyl-tetrapeptide amidase (AGM4PA)
   N-Acetyl-D-glucosamine(anhydrous)N-Acetylmuramyl-tetrapeptide + H2O -> L-alanine-D-glutamate-meso-2,6-diaminoheptanedioate-D-alanine + N-Acetyl-D-glucosamine(anhydrous)N-Acetylmuramic acid  (cytosol)

6. Tetrapeptide L,D-carboxypeptidase (4PCP)
   L-alanine-D-glutamate-meso-2,6-diaminoheptanedioate-D-alanine + H2O -> L-alanine-D-glutamate-meso-2,6-diaminoheptanedioate + D-Alanine  (cytosol)
   Genes: WP_010307149.1

7. L-alanyl-gamma-D-glutamyl-meso-diaminopimelate hydrolase (LADGMDH)
   L-alanine-D-glutamate-meso-2,6-diaminoheptanedioate + H2O -> Meso-2,6-Diaminoheptanedioate + L-alanine-D-glutamate  (cytosol)

8. L-alanyl-gamma-glutamate epimerase (ALAGLUE), EC 5.1.1.20
   L-alanine-D-glutamate <-> L-alanine-L-glutamate  (cytosol)

9. L-alanyl-gamma-L-glutamate peptidase (LALGP), EC 3.4.13.18
   L-alanine-L-glutamate + H2O -> L-Alanine + L-Glutamate  (cytosol)
   Genes: WP_010303086.1

10. UDP-N-acetylmuramate:L-alanyl-gamma-D-glutamyl-meso-diaminopimelate ligase (UM3PL)
   L-alanine-D-glutamate-meso-2,6-diaminoheptanedioate + ATP + UDP-N-acetylmuramate -> ADP + H+ + Phosphate + UDP-N-acetylmuramoyl-L-alanyl-D-gamma-glutamyl-meso-2,6-diaminopimelate  (cytosol)

11. N-Acetyl-D-glucosamine(anhydrous)N-Acetylmuramyl beta -1,4-N-acetylglucosaminidase (AGMH)
   N-Acetyl-D-glucosamine(anhydrous)N-Acetylmuramic acid + H2O -> N-Acetyl-D-glucosamine + 1,6-anhydrous-N-Acetylmuramate  (cytosol)

12. N-acetylglucosamine kinase (ACGAMK), EC 2.7.1.59
   N-Acetyl-D-glucosamine + ATP -> N-Acetyl-D-glucosamine 6-phosphate + ADP + H+  (cytosol)

13. 1,6-anhydrous-N-Acetylmuramate kinase (ANHMK)
   1,6-anhydrous-N-Acetylmuramate + ATP + H2O -> N-acetylmuramate 6-phosphate + ADP + H+  (cytosol)
   Genes: WP_010306251.1 or WP_083844893.1

14. N-Acetyl-D-glucosamine(anhydrous)N-Acetylmuramyl-tetrapeptide L,D-carboxypeptidase (AGM4PCP)
   N-Acetyl-D-glucosamine(anhydrous)N-Acetylmuramyl-tetrapeptide + H2O -> D-Alanine + N-Acetyl-D-glucosamine(anhydrous)N-Acetylmuramyl-tripeptide  (cytosol)
   Genes: WP_010307149.1

15. N-Acetyl-D-glucosamine(anhydrous)N-Acetylmuramyl-tripeptide amidase (AGM3PA)
   N-Acetyl-D-glucosamine(anhydrous)N-Acetylmuramyl-tripeptide + H2O -> L-alanine-D-glutamate-meso-2,6-diaminoheptanedioate + N-Acetyl-D-glucosamine(anhydrous)N-Acetylmuramic acid  (cytosol)

16. Murein D,D-endopeptidase (murein4px4p) (periplasm) (MDDEP1pp)
   H2O + Two disacharide linked murein units, tetrapeptide corsslinked tetrapeptide (A2pm->D-ala) (middle of chain) -> Two linked disacharide tetrapeptide murein units (uncrosslinked, middle of chain)  (periplasm)
   Genes: WP_010303623.1 or WP_010303625.1

17. Murein lytic transglycosylase (murein4p4p) (periplasm) (MLTGY1pp)
   Two linked disacharide tetrapeptide murein units (uncrosslinked, middle of chain) -> 2 N-Acetyl-D-glucosamine(anhydrous)N-Acetylmuramyl-tetrapeptide  (periplasm)
   Genes: WP_010302027.1

18. Murein L,D-endopeptidase (murein5px3p) (periplasm) (MLDEP2pp)
   H2O + Two disacharide linked murein units, pentapeptide corsslinked tripeptide (A2pm->A2pm) (middle of chain) -> Two linked disacharide pentapeptide and tripeptide murein units (uncrosslinked, middle of chain)  (periplasm)
   Genes: WP_010301379.1

19. Murein lytic transglycosylase (murein4p3p) (periplasm) (MLTGY2pp)
   Two linked disacharide tetrapeptide and tripeptide murein units (uncrosslinked, middle of chain) -> N-Acetyl-D-glucosamine(anhydrous)N-Acetylmuramyl-tripeptide + N-Acetyl-D-glucosamine(anhydrous)N-Acetylmuramyl-tetrapeptide  (periplasm)
   Genes: WP_010302027.1

20. GlcNAc-anhMurNAc tripeptide transport in via proton symport (periplasm) (AGM3Pt2pp)
   N-Acetyl-D-glucosamine(anhydrous)N-Acetylmuramyl-tripeptide [periplasm] + H+ [periplasm] -> N-Acetyl-D-glucosamine(anhydrous)N-Acetylmuramyl-tripeptide [cytosol] + H+ [cytosol]

21. Murein lytic transglycosylase (murein3p3p) (periplasm) (MLTGY3pp)
   Two linked disacharide tripeptide murein units (uncrosslinked, middle of chain) -> 2 N-Acetyl-D-glucosamine(anhydrous)N-Acetylmuramyl-tripeptide  (periplasm)
   Genes: WP_010302027.1